Arginine and proline metabolism in Saccharomyces cerevisiae S288C
Subsystem of Model Exported from COBRA Toolbox (hongzhonglu/yeast_GEM_multi_omics_analysis), a genome-scale metabolic model of Saccharomyces cerevisiae S288C. It holds 28 reactions and 18 genes.

1. adenosylmethionine decarboxylase
   H+ + S-adenosyl-L-methionine => CO2 + S-adenosylmethioninamine  (cytoplasm)
   Genes: SPE2

2. spermidine synthase
   putrescine + S-adenosylmethioninamine => 5'-S-methyl-5'-thioadenosine + H+ + spermidine  (cytoplasm)
   Genes: SPE3

3. deoxyhypusine synthase, cytosolic/mitochondrial
   H2O + spermidine + ubiquinone-6 => 4-aminobutanal + trimethylenediamine + ubiquinol-6  (cytoplasm)
   Genes: DYS1

4. 4-Aminobutyraldehyde:NAD+ oxidoreductase
   4-aminobutanal + H2O + NADP(+) <=> gamma-aminobutyrate + 2 H+ + NADPH  (cytoplasm)
   Genes: HFD1
   Note: added after new annotation (PR #142)

5. 4-aminobutanal:NAD+ 1-oxidoreductase; 4-aminobutyraldehyde:NAD+ oxidoreductase
   4-aminobutanal + H2O + NAD => gamma-aminobutyrate + 2 H+ + NADH  (cytoplasm)
   Genes: HFD1
   Note: added after new annotation (PR #142)

6. spermine synthase
   S-adenosylmethioninamine + spermidine => 5'-S-methyl-5'-thioadenosine + H+ + spermine  (cytoplasm)
   Genes: SPE4

7. poylamine oxidase
   H2O + oxygen + spermine => 3-aminopropanal + hydrogen peroxide + spermidine  (cytoplasm)
   Genes: FMS1

8. spermidine acetyltransferase
   acetyl-CoA + spermidine => CoA + H+ + N(1)-acetylspermidine  (cytoplasm)

9. diamine transaminase
   acetyl-CoA + spermine => CoA + H+ + N(1)-acetylspermine  (cytoplasm)
   Genes: PAA1

10. amidase
   4-guanidinobutanamide + H2O => 4-guanidinobutanoic acid + ammonium  (cytoplasm)
   Genes: AMD2 or HER2

11. Aminobutyraldehyde dehydrogenase
   4-aminobutanal + H2O + NAD => gamma-aminobutyrate + 2 H+ + NADH  (cytoplasm)
   Genes: ALD4

12. L-1-pyrroline-3-hydroxy-5-carboxylate dehydrogenase
   1-pyrroline-3-hydroxy-5-carboxylic acid + 2 H2O + NAD <=> erythro-4-hydroxy-L-glutamic acid + H+ + NADH  (cytoplasm)
   Genes: PUT2

13. L-4-hydroxyglutamate semialdehyde dehydrogenase
   H2O + L-4-hydroxyglutamic semialdehyde + NAD <=> erythro-4-hydroxy-L-glutamic acid + 2 H+ + NADH  (cytoplasm)
   Genes: PUT2

14. L-erythro-4-hydroxyglutamate:2-oxoglutarate aminotransferase
   2-oxoglutarate + erythro-4-hydroxy-L-glutamic acid => 4-hydroxy-2-oxoglutarate + L-glutamate  (cytoplasm)
   Genes: AAT1

15. L-erythro-4-hydroxyglutamate:2-oxoglutarate aminotransferase
   2-oxoglutarate + erythro-4-hydroxy-L-glutamic acid => 4-hydroxy-2-oxoglutarate + L-glutamate  (cytoplasm)
   Genes: AAT2

16. glutamate 5-kinase
   ATP + L-glutamate => ADP + L-gamma-glutamyl phosphate  (cytoplasm)
   Genes: PRO1

17. glutamate-5-semialdehyde dehydrogenase
   H+ + L-gamma-glutamyl phosphate + NADPH => L-glutamic 5-semialdehyde + NADP(+) + phosphate  (cytoplasm)
   Genes: PRO2

18. L-glutamate 5-semialdehyde dehydratase
   L-glutamic 5-semialdehyde <=> 1-pyrroline-5-carboxylate + H+ + H2O  (cytoplasm)

19. pyrroline-5-carboxylate reductase
   1-pyrroline-5-carboxylate + 2 H+ + NADPH => L-proline + NADP(+)  (cytoplasm)
   Genes: PRO3

20. L-erythro-4-hydroxyglutamate:2-oxoglutarate aminotransferase
   2-oxoglutarate + erythro-4-hydroxy-L-glutamic acid => 4-hydroxy-2-oxoglutarate + L-glutamate  (cytoplasm)
   Genes: AAT2

21. ornithine decarboxylase
   H+ + ornithine => CO2 + putrescine  (cytoplasm)
   Genes: SPE1

22. ornithine transaminase
   2-oxoglutarate + ornithine => L-glutamate + L-glutamic 5-semialdehyde  (cytoplasm)
   Genes: CAR2

23. L-1-pyrroline-3-hydroxy-5-carboxylate spontaneous conversion to L-4-hydroxyglutamate semialdehyde
   1-pyrroline-3-hydroxy-5-carboxylic acid + H+ + H2O => L-4-hydroxyglutamic semialdehyde  (cytoplasm)

24. N4-Acetylaminobutanal:NAD+ oxidoreductase
   H2O + NAD + N4-Acetylaminobutanal <=> 2 H+ + NADH + 4-Acetamidobutanoate  (cytoplasm)
   Genes: HFD1
   Note: added after new annotation (PR #142)

25. R07420
   N-phosphocreatine => phosphate + creatinine  (cytoplasm)

26. ATP:L-arginine Nomega-phosphotransferase
   ADP + H+ + N(omega)-phospho-L-arginine <=> ATP + L-arginine  (cytoplasm)

27. L-hydroxyproline reductase (NADP)
   1-pyrroline-3-hydroxy-5-carboxylic acid + 2 H+ + NADPH => NADP(+) + trans-4-hydroxy-L-proline  (cytoplasm)
   Genes: PRO3

28. trans-4-hydroxy-L-proline dehydrogenase
   NAD + trans-4-hydroxy-L-proline <=> 1-pyrroline-3-hydroxy-5-carboxylic acid + 2 H+ + NADH  (cytoplasm)
   Genes: PRO3
   Note: New rxns from databases curation (PR #304)